Path2Models BMID000000140420: Glycine, serine and threonine metabolism
Organism: Hirschia baltica (strain ATCC 49814 / DSM 5838 / IFAM 1418)
29 reactions and 49 genes.
The model assigns no subsystems; reactions are grouped by the KEGG pathway of their KEGG reaction, so a group may be only a fragment of its pathway. Arrows are two-way because the pipeline did not curate directions.

1. ATP:L-aspartate 4-phosphotransferase (MNXR861_i), EC 2.7.2.4
   ATP + L-aspartate(1-) <-> 4-phosphonato-L-aspartic acid(2-) + ADP  (intracellular)
   Genes: Hbal_0805 or MetaCyc_GHMV_816_MONOMER
   KEGG R00480

2. L-Aspartate-4-semialdehyde:NADP+ oxidoreductase (phosphorylating) (MNXR832_i), EC 1.2.1.11
   H(+) + 4-phosphonato-L-aspartic acid(2-) + NADPH <-> L-aspartate 4-semialdehyde + NADP(+) + phosphate  (intracellular)
   Genes: Hbal_0263 or MetaCyc_GHMV_264_MONOMER
   KEGG R02291

3. L-Homoserine:NAD+ oxidoreductase (MNXR3044_i), EC 1.1.1.3
   H(+) + NADH(2-) + L-aspartate 4-semialdehyde <-> L-homoserine zwitterion + NAD(+)  (intracellular)
   Genes: Hbal_1864
   KEGG R01773

4. ATP:L-homoserine O-phosphotransferase (MNXR3047_i), EC 2.7.1.39
   H(+) + O-phosphonato-L-homoserine(2-) + ADP <-> ATP + L-homoserine zwitterion  (intracellular)
   Genes: Hbal_1043 or MetaCyc_GHMV_1056_MONOMER
   KEGG R01771

5. L-homoserine:NADP+ oxidoreductase (MNXR3045_i), EC 1.1.1.3
   H(+) + L-aspartate 4-semialdehyde + NADPH <-> L-homoserine zwitterion + NADP(+)  (intracellular)
   Genes: Hbal_1864 or MetaCyc_GHMV_1893_MONOMER
   KEGG R01775

6. D-Glycerate:NADP+ 2-oxidoreductase (MNXR3016_i), EC 1.1.1.79, 1.1.1.81, 1.1.1.92
   H(+) + 3-hydroxypyruvate + NADPH <-> D-glycerate + NADP(+)  (intracellular)
   Genes: Hbal_3053
   KEGG R01392

7. ATP:(R)-glycerate 3-phosphotransferase (MNXR2756_i), EC 2.7.1.31
   H(+) + 3-phospho-D-glycerate + ADP <-> D-glycerate + ATP  (intracellular)
   Genes: Hbal_1869
   KEGG R01514

8. D-Glycerate:NAD+ 2-oxidoreductase (MNXR2769_i), EC 1.1.1.26, 1.1.1.29, 1.1.1.79, 1.1.1.81
   H(+) + NADH(2-) + 3-hydroxypyruvate <-> D-glycerate + NAD(+)  (intracellular)
   Genes: Hbal_3053
   KEGG R01388

9. 3-Phospho-D-glycerate:NAD+ 2-oxidoreductase (MNXR4184_i), EC 1.1.1.95
   H(+) + NADH(2-) + 3-phospho-hydroxypyruvate <-> 3-phospho-D-glycerate + NAD(+)  (intracellular)
   Genes: Hbal_1531 or Hbal_2411 or MetaCyc_GHMV_2455_MONOMER
   KEGG R01513

10. 2-Phospho-D-glycerate 2,3-phosphomutase (MNXR4195_i), EC 5.4.2.1, 5.4.2.4
   3-phospho-D-glycerate <-> 2-phospho-D-glycerate  (intracellular)
   Genes: Hbal_0047 or Hbal_3182 or MetaCyc_GHMV_3230_MONOMER or MetaCyc_GHMV_1198_MONOMER or MetaCyc_GHMV_2188_MONOMER or MetaCyc_GHMV_2279_MONOMER or MetaCyc_GHMV_2904_MONOMER
   KEGG R01518

11. dihydrolipoylprotein:NAD+ oxidoreductase (MNXR2572_i), EC 1.8.1.4
   H(+) + NADH(2-) + lipoylprotein <-> dihydrolipoylprotein + NAD(+)  (intracellular)
   Genes: Hbal_1617 or Hbal_1685 or Hbal_2239
   KEGG R03815

12. S-aminomethyldihydrolipoylprotein:(6S)-tetrahydrofolate aminomethyltransferase (ammonia-forming) (MNXR55550_i), EC 2.1.2.10
   NH4(+) + dihydrolipoylprotein + (6R)-5,10-methylenetetrahydrofolate <-> (6S)-5,6,7,8-tetrahydrofolate + S(8)-aminomethyldihydrolipoylprotein  (intracellular)
   Genes: Hbal_1049 or Hbal_1373
   KEGG R04125

13. glycine:lipoylprotein oxidoreductase (decarboxylating and acceptor-aminomethylating) (MNXR55549_i), EC 1.4.4.2
   CO(2) + S(8)-aminomethyldihydrolipoylprotein <-> glycine + lipoylprotein  (intracellular)
   Genes: Hbal_1051 or Hbal_1053
   KEGG R03425

14. 5,10-Methylenetetrahydrofolate:glycine hydroxymethyltransferase (MNXR2619_i), EC 2.1.2.1
   (6R)-5,10-methylenetetrahydrofolate + H2O + glycine <-> L-serine + (6S)-5,6,7,8-tetrahydrofolate  (intracellular)
   Genes: Hbal_1373 or Hbal_1049 or MetaCyc_GHMV_1390_MONOMER
   KEGG R00945

15. O-phospho-L-serine phosphohydrolase (MNXR4486_i), EC 3.1.3.2, 3.1.3.26, 3.1.3.3, 3.1.3.8
   H2O + O-phospho-L-serine <-> L-serine + phosphate  (intracellular)
   Genes: Hbal_0465 or MetaCyc_GHMV_469_MONOMER
   KEGG R00582

16. L-serine ammonia-lyase (MNXR4812_i), EC 4.2.1.13, 4.3.1.15, 4.3.1.17, 4.3.1.19
   NH4(+) + pyruvate <-> L-serine  (intracellular)
   Genes: Hbal_0580 or Hbal_0068 or Hbal_1811 or MetaCyc_GHMV_584_MONOMER
   KEGG R00220

17. L-serine hydro-lyase [adding 1-C-(indol-3-yl)glycerol 3-phosphate; L-tryptophan and glyceraldehyde-3-phosphate-forming] (MNXR5139_i), EC 4.2.1.20
   H2O + D-glyceraldehyde 3-phosphate + L-tryptophan zwitterion <-> L-serine + (1S,2R)-1-C-(indol-3-yl)glycerol 3-phosphate(2-)  (intracellular)
   Genes: Hbal_2344 or Hbal_2346 or MetaCyc_GHMV_2389_MONOMER or MetaCyc_GHMV_2387_MONOMER
   KEGG R02722

18. L-Serine:glyoxylate aminotransferase (MNXR5465_i), EC 2.6.1.45
   L-serine + glyoxylate <-> glycine + 3-hydroxypyruvate  (intracellular)
   Genes: Hbal_1373
   KEGG R00588

19. succinyl-CoA:glycine C-succinyltransferase (decarboxylating) (MNXR628_i), EC 2.3.1.37
   H(+) + glycine + succinyl-CoA(5-) <-> CoA + CO(2) + 5-aminolevulinate  (intracellular)
   Genes: Hbal_1370
   KEGG R00830

20. L-serine hydro-lyase (adding homocysteine; L-cystathionine-forming) (MNXR1363_i), EC 4.2.1.22
   H2O + L-cystathionine dizwitterion <-> homocysteine zwitterion + L-serine  (intracellular)
   Genes: MetaCyc_GHMV_348_MONOMER
   KEGG R01290

21. Trimethylaminoacetate:L-homosysteine S-methyltransferase (MNXR949_i), EC 2.1.1.5
   homocysteine zwitterion + betaine <-> N,N-dimethylglycine zwitterion + L-methionine zwitterion  (intracellular)
   Genes: Hbal_0373 or Hbal_0375
   KEGG R02821

22. L-threonine:NAD+ oxidoreductase (MNXR5057_i), EC 1.1.1.103
   2 H(+) + NADH(2-) + L-2-amino-3-oxobutanoate <-> L-threonine zwitterion + NAD(+)  (intracellular)
   Genes: MetaCyc_GHMV_2910_MONOMER
   KEGG R01465

23. p-cumic alcohol:NAD+ oxidoreductase (MNXR946_i), EC 1.2.1.3, 1.2.1.8
   H2O + betaine aldehyde + NAD(+) <-> 2 H(+) + NADH(2-) + betaine  (intracellular)
   Genes: MetaCyc_GHMV_2605_MONOMER
   KEGG R02565

24. L-threonine ammonia-lyase (2-oxobutanoate-forming) (MNXR5058_i), EC 4.3.1.19
   NH4(+) + 2-oxobutanoate <-> L-threonine zwitterion  (intracellular)
   Genes: Hbal_0068 or Hbal_1811 or MetaCyc_GHMV_69_MONOMER
   KEGG R00996

25. O-phospho-L-homoserine phosphate-lyase (adding water;L-threonine-forming) (MNXR5064_i), EC 4.2.3.1, 4.2.99.2
   O-phosphonato-L-homoserine(2-) + H2O <-> L-threonine zwitterion + phosphate  (intracellular)
   Genes: Hbal_1031 or MetaCyc_GHMV_1044_MONOMER
   KEGG R01466

26. 3-Phosphoserine:2-oxoglutarate aminotransferase (MNXR32268_i), EC 2.6.1.52
   2-oxoglutarate + O-phospho-L-serine <-> 3-phospho-hydroxypyruvate + L-glutamate  (intracellular)
   Genes: Hbal_2409 or MetaCyc_GHMV_2453_MONOMER
   KEGG R04173

27. L-cystathionine cysteine-lyase (deaminating; 2-oxobutanoate-forming) (MNXR1358_i), EC 4.4.1.1
   H2O + L-cystathionine dizwitterion <-> NH4(+) + 2-oxobutanoate + L-cysteine zwitterion  (intracellular)
   Genes: MetaCyc_GHMV_348_MONOMER
   KEGG R01001

28. aminoacetone:oxygen oxidoreductase(deaminating) (MNXR314_i), EC 1.4.3.21, 1.4.3.4
   NH4(+) + hydrogen peroxide + methylglyoxal <-> ammonioacetone + H2O + dioxygen  (intracellular)
   KEGG R02529

29. choline:acceptor 1-oxidoreductase (MNXR56289_i), EC 1.1.99.1
   choline + an oxidized electron acceptor <-> AH2 + betaine aldehyde  (intracellular)
   KEGG R01025

Genes: Hbal_0047, Hbal_3182, MetaCyc_GHMV_3230_MONOMER, MetaCyc_GHMV_1198_MONOMER, MetaCyc_GHMV_2188_MONOMER, MetaCyc_GHMV_2279_MONOMER, MetaCyc_GHMV_2904_MONOMER, Hbal_1869, Hbal_1531, Hbal_2411, MetaCyc_GHMV_2455_MONOMER, Hbal_0805, MetaCyc_GHMV_816_MONOMER, Hbal_2409, MetaCyc_GHMV_2453_MONOMER, Hbal_0465, MetaCyc_GHMV_469_MONOMER, Hbal_1373, Hbal_1049, MetaCyc_GHMV_1390_MONOMER, Hbal_0068, Hbal_1811, MetaCyc_GHMV_69_MONOMER, Hbal_1031, MetaCyc_GHMV_1044_MONOMER, Hbal_0263, MetaCyc_GHMV_264_MONOMER, Hbal_0580, MetaCyc_GHMV_584_MONOMER, Hbal_1043, MetaCyc_GHMV_1056_MONOMER, Hbal_1051, Hbal_1053, Hbal_1370, Hbal_1864, MetaCyc_GHMV_1893_MONOMER, Hbal_1617, Hbal_1685, Hbal_2239, Hbal_2344, Hbal_2346, MetaCyc_GHMV_2389_MONOMER, MetaCyc_GHMV_2387_MONOMER, Hbal_3053, Hbal_0373, Hbal_0375, MetaCyc_GHMV_2910_MONOMER, MetaCyc_GHMV_348_MONOMER, MetaCyc_GHMV_2605_MONOMER